One subsystem of AGORA2 Salmonella enterica subsp enterica serovar Agona str SL483, a genome-scale metabolic model of Salmonella enterica subsp enterica serovar Agona str SL483, version 2.01: 37 reactions and 64 genes.

- H2O + Salicin 6-phosphate => 2-(Hydroxymethyl)phenol + D-Glucose 6-phosphate in the cytosol. 6-phospho-beta-glucosidase (EC 3.2.1.86), encoded by WP_001270478.1 or WP_000078778.1 or SEAG_RS15375 or WP_001230139.1.
- D-Glucose 6-phosphate <=> beta-D-glucose 6-phosphate in the cytosol. alpha-D-Glucose 6-phosphate ketol-isomerase (EC 5.3.1.9), encoded by SEAG_RS21330 or WP_000790027.1.
- beta-D-glucose 6-phosphate <=> D-Fructose 6-phosphate in the cytosol. beta-D-Glucose 6-phosphate ketol-isomerase (EC 5.3.1.9), encoded by WP_000790027.1 or SEAG_RS21330.
- ATP + D-Fructose 6-phosphate => ADP + D-Fructose 1,6-bisphosphate + H+ in the cytosol. Phosphofructokinase (EC 2.7.1.11), encoded by 454166.8.1807_23.peg or 454166.8.4178_22.peg.
- D-Fructose 1,6-bisphosphate <=> Dihydroxyacetone phosphate + Glyceraldehyde 3-phosphate in the cytosol. Fructose-Bisphosphate Aldolase (EC 4.1.2.13), encoded by 454166.8.2233_4.peg or 454166.8.3143_5.peg or 454166.8.3893_5.peg.
- Dihydroxyacetone phosphate <=> Glyceraldehyde 3-phosphate in the cytosol. Triose-Phosphate Isomerase (EC 5.3.1.1), encoded by 454166.8.4197_45.peg.
- Glyceraldehyde 3-phosphate + NAD+ + phosphate <=> 3-Phospho-D-glyceroyl phosphate + H+ + NADH in the cytosol. Glyceraldehyde-3-Phosphate Dehydrogenase (EC 1.2.1.12, 1.2.1.59), no gene assigned.
- 3-Phospho-D-glyceroyl phosphate + H2O => 3-Phospho-D-glycerate + H+ + phosphate in the cytosol. Acylphosphatase (EC 3.6.1.7), encoded by SEAG_RS05180.
- 3-Phospho-D-glycerate + ATP <=> 3-Phospho-D-glyceroyl phosphate + ADP in the cytosol. Phosphoglycerate Kinase (EC 2.7.2.3), encoded by 454166.8.3144_30.peg.
- 3-Phospho-D-glyceroyl phosphate <=> 2,3-bisphosphonato-D-glycerate(5-) + H+ in the cytosol. Diphosphoglyceromutase (EC 5.4.2.4), encoded by SEAG_RS10675 or SEAG_RS10780 or WP_001103634.1.
- D-Glycerate 2-phosphate <=> 3-Phospho-D-glycerate in the cytosol. Phosphoglycerate Mutase (EC 5.4.2.1, 5.4.2.11, 5.4.2.12), encoded by 454166.8.3812_34.peg or 454166.8.4743_33.peg or 454166.8.803_33.peg.
- D-Fructose 1,6-bisphosphate + H2O => D-Fructose 6-phosphate + phosphate in the cytosol. Fructose-Bisphosphatase (EC 3.1.3.11), encoded by 454166.8.4201_10.peg or 454166.8.4539_8.peg.
- D-Glucose 6-phosphate <=> D-Fructose 6-phosphate in the cytosol. Glucose-6-Phosphate Isomerase (EC 5.3.1.9), encoded by 454166.8.4327_27.peg.
- D-Glucose 1-phosphate <=> D-Glucose 6-phosphate in the cytosol. Phosphoglucomutase (EC 5.4.2.2, 5.4.2.5, 5.4.2.8), encoded by SEAG_RS03765.
- H2O + Salicin 6-phosphate => 2-(Hydroxymethyl)phenol + beta-D-glucose 6-phosphate in the cytosol. Salicin 6 phosphate glucohydrolase (EC 3.2.1.86), encoded by (WP_001230139.1 or WP_001270478.1 or SEAG_RS15375 or WP_000078778.1) or (WP_000078778.1 or SEAG_RS15375 or WP_001270478.1 or WP_001230139.1).
- Arbutin 6-phosphate + H2O => D-Glucose 6-phosphate + Hydroquinone in the cytosol. Arbutin 6-phosphate glucohydrolase (EC 3.2.1.86), encoded by WP_001230139.1 or WP_001270478.1 or WP_000078778.1 or SEAG_RS15375.
- Arbutin 6-phosphate + H2O => beta-D-glucose 6-phosphate + Hydroquinone in the cytosol. Arbutin 6-phosphate glucohydrolase (EC 3.2.1.86), encoded by (WP_001270478.1 or SEAG_RS15375 or WP_000078778.1 or WP_001230139.1) or (WP_001230139.1 or WP_000078778.1 or SEAG_RS15375 or WP_001270478.1).
- Ethanol + NAD+ <=> Acetaldehyde + H+ + NADH in the cytosol. alcohol dehydrogenase (ethanol) (EC 1.1.1.1, 1.1.1.71), encoded by (SEAG_RS07770 or SEAG_RS06820 or SEAG_RS22755 or WP_000864936.1 or WP_000152567.1) or (WP_000152567.1 or WP_000864936.1 or SEAG_RS22755 or SEAG_RS06820 or SEAG_RS07770).
- Acetaldehyde + H2O + NAD+ => Acetate + 2 H+ + NADH in the cytosol. Aldehyde Dehydrogenase (Acetaldehyde, NAD) (EC 1.2.1.3, 1.2.1.5), encoded by WP_000153505.1 or WP_001075642.1 or WP_000985847.1 or SEAG_RS15810 or WP_001097674.1 or WP_000183988.1.
- Acetate + ATP + CoA => Acetyl-CoA + AMP + Diphosphate in the cytosol. Acetyl Coenzyme A Synthetase (EC 6.2.1.1), encoded by WP_000083877.1 or SEAG_RS21600.
- S-Acetyldihydrolipoamide + CoA <=> Acetyl-CoA + dihydrolipoamide in the cytosol. pyruvate dehydrogenase (dihydrolipoamide) reversible (EC 2.3.1.12), encoded by SEAG_RS01105.
- dihydrolipoamide + NAD+ => H+ + lipoamide + NADH in the cytosol. pyruvate dehydrogenase (dihydrolipoamide dehydrogenase) (EC 1.8.1.4), encoded by SEAG_RS03115 or WP_000972961.1.
- Acetaldehyde + Thiamine diphosphate <=> Hydroxy ethyl Thiamin diphosphate in the cytosol. Thiamin diphosphate carboxylase, encoded by SEAG_RS12295 or SEAG_RS12295.
- D-Glyceraldehyde + H2O + NAD+ => D-glycerate + 2 H+ + NADH in the cytosol. aldehyde dehydrogenase D glyceraldehyde NAD, encoded by WP_000153505.1 or WP_000985847.1 or WP_001075642.1 or SEAG_RS15810 or WP_001097674.1 or WP_000183988.1.
- 6-Phospho-beta-D-glucosyl-(1,4)-D-glucose + H2O => D-Glucose 6-phosphate + D-glucose in the cytosol. 6-phospho-beta-glucosidase (EC 3.2.1.86), encoded by (WP_001230139.1 or SEAG_RS15375 or WP_000078778.1 or WP_001270478.1) or (WP_001230139.1 or WP_001270478.1 or SEAG_RS15375 or WP_000078778.1).
- beta D-glucose <=> D-glucose in the cytosol. aldose 1-epimerase (glucose), reversible (EC 5.1.3.3), encoded by (WP_000555579.1 or SEAG_RS04085) or SEAG_RS04100.
- ATP + D-glucose => ADP + D-Glucose 6-phosphate + H+ in the cytosol. Hexokinase (D-Glucose:ATP) (EC 2.7.1.1, 2.7.1.2), encoded by SEAG_RS12285 or WP_000170380.1.
- D-Glycerate 2-phosphate <=> H2O + Phosphoenolpyruvate in the cytosol. Enolase (EC 4.2.1.11), encoded by 454166.8.3010_3.peg.
- ADP + H+ + Phosphoenolpyruvate => ATP + Pyruvate in the cytosol. Pyruvate Kinase (EC 2.7.1.40), encoded by 454166.8.1218_36.peg or 454166.8.1757_36.peg.
- L-lactate + NAD+ <=> H+ + NADH + Pyruvate in the cytosol. L-Lactate Dehydrogenase (EC 1.1.1.27), encoded by SEAG_RS18680 or SEAG_RS18680.
- ATP + H2O + Pyruvate => AMP + 2 H+ + Phosphoenolpyruvate + phosphate in the cytosol. phosphoenolpyruvate synthase (EC 2.7.9.2), encoded by WP_000069335.1 or SEAG_RS08880.
- ATP + D-Fructose 1-phosphate => ADP + D-Fructose 1,6-bisphosphate + H+ in the cytosol. fructose-1-phosphate kinase (EC 2.7.1.56), encoded by (unknown gene and (WP_000091249.1 or SEAG_RS11350)) or (SEAG_RS04090 or WP_001049357.1).
- D-Glucose 1-phosphate + H2O => D-glucose + phosphate in the cytosol. Glucose-1-phosphatase, irreversible, encoded by SEAG_RS05355 or WP_000965695.1.
- ATP + D-Glucose 1-phosphate + H+ => ADP alpha-D-glucoside(2-) + Diphosphate in the cytosol. glucose-1-phosphate adenylyltransferase (EC 2.7.7.27), encoded by (WP_000253994.1 or SEAG_RS17865) and unknown gene.
- ATP + beta D-glucose => ADP + beta-D-glucose 6-phosphate + H+ in the cytosol. ATPD-glucose 6-phosphotransferase (EC 2.7.1.1), encoded by SEAG_RS12285 or WP_000170380.1.
- 3-Phospho-D-erythronate <=> H2O + Phosphoenol-4-deoxy-3-tetrulosonate in the cytosol. 3-Phospho-D-erythronate hydro-lyase, encoded by WP_001255553.1 or SEAG_RS11785.
- ATP + D-Tagatose 6-phosphate => ADP + H+ + D-Tagatose 1,6-biphosphate in the cytosol. Phosphofructokinase (EC 2.7.1.11), encoded by (unknown gene and (WP_000091249.1 or SEAG_RS11350)) or SEAG_RS20560 or WP_000988257.1 or (WP_001049357.1 or SEAG_RS04090).

Subsystem: Glycolysis/gluconeogenesis